A KEGG organism pathway
Organism: Serratia sp. UGAL515B_01 (Prokaryotes > Bacteria > Enterobacteria > Serratia)
Genes are placed on KEGG's reference pathway by orthology. The organism may not use every step.
Only part of this genome's gene assignments is listed here.

Reaction sequence 1:
1) Phosphoenolpyruvate + CO2 => Oxaloacetate. Orthophosphate + Oxaloacetate <=> H2O + Phosphoenolpyruvate + CO2 (R00345, EC 4.1.1.31). Catalysed by phosphoenolpyruvate carboxylase: ppc (OK023_16925).
2) Oxaloacetate => (S)-Malate. (S)-Malate + NAD+ <=> Oxaloacetate + NADH + H+ (R00342, EC 1.1.1.37). Catalysed by malate dehydrogenase: mdh (OK023_00890).

Reaction sequence 2 (genes listed for only part of it):
1) CO2 + D-Ribulose 1,5-bisphosphate => 3-Phospho-D-glycerate. Reaction R00024.
2) 3-Phospho-D-glycerate => 3-Phospho-D-glyceroyl phosphate. ATP + 3-Phospho-D-glycerate <=> ADP + 3-Phospho-D-glyceroyl phosphate (R01512, EC 2.7.2.3). Catalysed by phosphoglycerate kinase: pgk (OK023_04390).
3) 3-Phospho-D-glyceroyl phosphate => D-Glyceraldehyde 3-phosphate. D-Glyceraldehyde 3-phosphate + Orthophosphate + NAD+ <=> 3-Phospho-D-glyceroyl phosphate + NADH + H+ (R01061, EC 1.2.1.12). Catalysed by glyceraldehyde 3-phosphate dehydrogenase (phosphorylating): gapA (OK023_08020).
4) D-Glyceraldehyde 3-phosphate <=> Glycerone phosphate (R01015, EC 5.3.1.1). Catalysed by triosephosphate isomerase (TIM): tpiA (OK023_17030).
5) D-Glyceraldehyde 3-phosphate + Glycerone phosphate => D-Fructose 1,6-bisphosphate. Reaction R01068.
6) D-Fructose 1,6-bisphosphate => D-Fructose 6-phosphate. D-Fructose 1,6-bisphosphate + H2O <=> D-Fructose 6-phosphate + Orthophosphate (R00762, EC 3.1.3.11). Catalysed by fructose-1,6-bisphosphatase II: glpX (OK023_17005); fructose-1,6-bisphosphatase I: fbp (OK023_00875).
7) D-Fructose 6-phosphate + D-Glyceraldehyde 3-phosphate <=> D-Erythrose 4-phosphate + D-Xylulose 5-phosphate (R01067, EC 2.2.1.1). Catalysed by transketolase: tkt (OK023_04375).
8) D-Erythrose 4-phosphate + Glycerone phosphate => Sedoheptulose 1,7-bisphosphate. Reaction R01829.
9) From the product of step 7: D-Erythrose 4-phosphate + D-Fructose 6-phosphate => Sedoheptulose 7-phosphate + D-Glyceraldehyde 3-phosphate. Sedoheptulose 7-phosphate + D-Glyceraldehyde 3-phosphate <=> D-Erythrose 4-phosphate + D-Fructose 6-phosphate (R08575, EC 2.2.1.2). Catalysed by transaldolase: tal (OK023_02630), tal (OK023_10865).
10) From the product of step 8: Sedoheptulose 1,7-bisphosphate => Sedoheptulose 7-phosphate. Reaction R01845.
11) Sedoheptulose 7-phosphate + D-Glyceraldehyde 3-phosphate <=> D-Ribose 5-phosphate + D-Xylulose 5-phosphate (R01641, EC 2.2.1.1). Catalysed by transketolase: tkt.
12) D-Ribose 5-phosphate <=> D-Ribulose 5-phosphate (R01056, EC 5.3.1.6). Catalysed by ribose 5-phosphate isomerase A: rpiA (OK023_04425).
13) From the product of step 11: D-Xylulose 5-phosphate => D-Ribulose 5-phosphate. Reaction R01529.
14) D-Ribulose 5-phosphate => D-Ribulose 1,5-bisphosphate. Reaction R01523.

Further reactions:
  Oxaloacetate => Phosphoenolpyruvate. ATP + Oxaloacetate <=> ADP + Phosphoenolpyruvate + CO2 (R00341, EC 4.1.1.49). Catalysed by phosphoenolpyruvate carboxykinase (ATP): pckA (OK023_16405).

This pathway is Carbon fixation in photosynthetic organisms - Serratia sp. UGAL515B_01.
KEGG pathway seru00710
Class: Metabolism > Energy metabolism

Modules complete in this genome:
  CAM (Crassulacean acid metabolism), dark (M00168)
